Methylglyoxal Metabolism in an organism or community that the file does not name
Subsystem of SRR9219961.asm1 (Gibbons-Lab/2021_microbiome_course_data), a genome-scale metabolic model of an organism or community that the file does not name. It holds 7 reactions and 12 genes.
The model file names no subsystems; reactions are grouped by the subsystem or pathway that their identifiers have in BiGG, VMH, KEGG or MetaCyc, so a group may be only a fragment of its pathway.

- Aminoacetone + H2O + O2 -> Hydrogen peroxide + Methylglyoxal + Ammonium in the cytosol. Aminoacetone:oxygen oxidoreductase(deaminating)(flavin-containing) (EC 1.4.3.21, 1.4.3.4, 1.4.3.6), no gene assigned.
- H+ + Methylglyoxal + NADPH -> Acetol cytosol + NADP+ in the cytosol. Aldose reductase (methylglyoxal) (EC 1.1.1.-), encoded by k141_129_27 or k141_201_117 or k141_207_15 or k141_217_8 or k141_237_13 or k141_69_25 or k141_9_10.
- H+ + Methylglyoxal + NADH -> D-Lactaldehyde + NAD+ in the cytosol. D-Lactaldehyde:NAD+ 1-oxidoreductase (EC 1.1.1.78, 1.1.1.79), encoded by k141_109_12 or k141_207_15 or k141_69_25.
- H+ + D-Lactaldehyde + NADH <-> (R)-Propane-1,2-diol + NAD+ in the cytosol. Lacaldehyde reductase (R-propane-1,2-diol forming) (EC 1.1.1.77), encoded by k141_69_25.
- Reduced glutathione + Methylglyoxal -> (R)-S-Lactoylglutathione in the cytosol. Lactoylglutathione lyase (EC 4.4.1.5), encoded by k141_120_32 or k141_181_63.
- H2O + (R)-S-Lactoylglutathione -> Reduced glutathione + H+ + D-Lactate in the cytosol. Hydroxyacylglutathione hydrolase (EC 3.1.2.6), encoded by k141_183_24.
- Dihydroxyacetone phosphate -> Methylglyoxal + Phosphate in the cytosol. Methylglyoxal synthase (EC 4.2.3.3), encoded by k141_214_2 (can also be spontaneous).

Genes: k141_129_27, k141_201_117, k141_207_15, k141_217_8, k141_237_13, k141_69_25, k141_9_10, k141_183_24, k141_109_12, k141_120_32, k141_181_63, k141_214_2